Pathway: Carotenoid biosynthesis - Dolichospermum sp. DL01
KEGG pathway doc00906
Organism: Dolichospermum sp. DL01 (Prokaryotes > Bacteria > Cyanobacteriota > Dolichospermum)
Genes are placed on KEGG's reference pathway by orthology. The organism may not use every step.
Only part of this genome's gene assignments is listed here.
Class: Metabolism > Metabolism of terpenoids and polyketides

Reactions:
* 15-cis-Phytoene => 15,9'-dicis-Phytofluene. 15-cis-Phytoene + Plastoquinone <=> 15,9'-dicis-Phytofluene + Plastoquinol (R09653, EC 1.3.5.5). Catalysed by 15-cis-phytoene desaturase: pds (HEQ26_16605).
* 15,9'-dicis-Phytofluene => 9,15,9'-tricis-zeta-Carotene. 15,9'-dicis-Phytofluene + Plastoquinone <=> 9,15,9'-tricis-zeta-Carotene + Plastoquinol (R09654, EC 1.3.5.5). Catalysed by 15-cis-phytoene desaturase: pds.
* 9,9'-dicis-zeta-Carotene => 7,9,9'-tricis-Neurosporene. 9,9'-dicis-zeta-Carotene + Quinone <=> 7,9,9'-tricis-Neurosporene + Hydroquinone (R09656, EC 1.3.5.6). Catalysed by zeta-carotene desaturase: zds (HEQ26_01885).
* 7,9,9'-tricis-Neurosporene => 7,9,7',9'-tetracis-Lycopene. 7,9,9'-tricis-Neurosporene + Quinone <=> 7,9,7',9'-tetracis-Lycopene + Hydroquinone (R09658, EC 1.3.5.6). Catalysed by zeta-carotene desaturase: zds.
* 7,9,7',9'-tetracis-Lycopene <=> Lycopene (R07512, EC 5.2.1.13). Catalysed by prolycopene isomerase: crtH (HEQ26_18870).
* all-trans-Phytofluene => all-trans-zeta-Carotene. all-trans-Phytofluene + Acceptor <=> all-trans-zeta-Carotene + Reduced acceptor (R04787, EC 1.3.5.5). Catalysed by 15-cis-phytoene desaturase: pds.
* all-trans-zeta-Carotene => all-trans-Neurosporene. all-trans-zeta-Carotene + Reduced acceptor + Oxygen <=> all-trans-Neurosporene + 2 H2O + Acceptor (R04798, EC 1.3.5.6). Catalysed by zeta-carotene desaturase: zds.
* all-trans-Neurosporene => Lycopene. all-trans-Neurosporene + Reduced acceptor + Oxygen <=> Lycopene + Acceptor + 2 H2O (R04800, EC 1.3.5.6). Catalysed by zeta-carotene desaturase: zds.
* 15-cis-Phytoene => all-trans-Phytofluene. all-trans-Phytoene + Acceptor <=> all-trans-Phytofluene + Reduced acceptor (R04786, EC 1.3.5.5). Catalysed by 15-cis-phytoene desaturase: pds.
